Model Exported from COBRA Toolbox (emilpaulitz/PCM): Tyrosine metabolism
Organism: an organism or community that the file does not name
5 reactions and 17 genes.

1. rxn02771, EC 2.1.1.-
   S-Adenosylmethionine + N-Methyltyramine -> Adenosylhomocysteine + H+, proton + Hordenine  (chloroplast)
   Genes: lcl_NC_033796.1_prot_XP_020256016.1_690
   Note: Imported from aragem model, gpr from Uniprot

2. 4-hydroxyphenylethanol:NAD+ oxidoreductase, EC 1.1.1.90
   NADH + H+, proton + 4-Hydroxyphenylacetaldehyde -> NAD+ + 4-Hydroxyphenylethanol  (chloroplast)
   Genes: lcl_NC_033795.1_prot_XP_020254632.1_2211 or lcl_NC_033801.1_prot_XP_020242255.1_3461 or lcl_NC_033802.1_prot_XP_020246768.1_475
   Note: Evidence and GPR from Uniprot or BRENDA

3. 4-fumarylacetoacetate fumarylhydrolase, EC 3.7.1.2
   2 H+, proton + Fumarate + Acetoacetate -> H2O, water + 4-Fumarylacetoacetate  (chloroplast)
   Genes: GRMZM2G177937_T02.CDS or GRMZM2G177937_T01.CDS or GRMZM2G177937_T03.CDS or GRMZM2G088305_T01.CDS or GRMZM2G029566_T02.CDS or GRMZM2G093359_T02.CDS or GRMZM2G029566_T01.CDS or GRMZM2G093359_T01.CDS or GRMZM2G029566_T03.CDS
   Note: Evidence and GPR from Uniprot or BRENDA

4. succinate-semialdehyde:NAD+ oxidoreductase, EC 1.2.1.16, 1.2.1.24
   H2O, water + NAD+ + Succinate semialdehyde -> NADH + H+, proton + Succinate  (chloroplast)
   Genes: Potri.016G102000 or Potri.010G174000 or Potri.008G081900
   Note: Evidence and GPR from Uniprot or BRENDA

5. L-dopachrome delta7-delta2-isomerase, EC 5.3.3.12
   L-Dopachrome -> 5,6-Dihydroxyindole-2-carboxylate  (chloroplast)
   Genes: lcl_NC_033798.1_prot_XP_020267546.1_614
   Note: Evidence and GPR from Uniprot or BRENDA

Genes: lcl_NC_033796.1_prot_XP_020256016.1_690, lcl_NC_033798.1_prot_XP_020267546.1_614, lcl_NC_033795.1_prot_XP_020254632.1_2211, lcl_NC_033801.1_prot_XP_020242255.1_3461, lcl_NC_033802.1_prot_XP_020246768.1_475, GRMZM2G177937_T02.CDS, GRMZM2G177937_T01.CDS, GRMZM2G177937_T03.CDS, GRMZM2G088305_T01.CDS, GRMZM2G029566_T02.CDS, GRMZM2G093359_T02.CDS, GRMZM2G029566_T01.CDS, GRMZM2G093359_T01.CDS, GRMZM2G029566_T03.CDS, Potri.016G102000, Potri.010G174000, Potri.008G081900